Path2Models BMID000000141166: Glycerolipid metabolism
Organism: Helicobacter pylori (strain SJM180)
5 reactions and 8 genes.
The model assigns no subsystems; reactions are grouped by the KEGG pathway of their KEGG reaction, so a group may be only a fragment of its pathway. Arrows are two-way because the pipeline did not curate directions.

1. acyl-CoA:1-acyl-sn-glycerol-3-phosphate 2-O-acyltransferase (MNXR7806_i), EC 2.3.1.51
   a 1,2-diacylglycerol-3-phosphate + CoA <-> 1-acyl-sn-glycerol 3-phosphate + acyl-CoA  (intracellular)
   Genes: HPSJM_06755 or MetaCyc_GH29_1341_MONOMER
   KEGG R02241

2. acyl-CoA:sn-glycerol-3-phosphate 1-O-acyltransferase (MNXR6027_i), EC 2.3.1.15
   CoA + 1-acyl-sn-glycerol 3-phosphate <-> acyl-CoA + sn-glycerol 3-phosphate(2-)  (intracellular)
   Genes: HPSJM_01090 or HPSJM_07700 or MetaCyc_GH29_212_MONOMER or MetaCyc_GH29_1525_MONOMER
   KEGG R00851

3. ATP:glycerol 3-phosphotransferase (MNXR2771_i), EC 2.7.1.30
   H(+) + sn-glycerol 3-phosphate(2-) + ADP <-> ATP + alditol  (intracellular)
   KEGG R00847

4. ATP:1,2-diacylglycerol 3-phosphotransferase (MNXR1417_i), EC 2.7.1.107
   H(+) + a 1,2-diacylglycerol-3-phosphate + ADP <-> ATP + 1,2-diacyl-sn-glycerol  (intracellular)
   Genes: HPSJM_03545 or MetaCyc_GH29_701_MONOMER
   KEGG R02240

5. 1,2-diacyl-sn-glycerol 3-phosphate phosphohydrolase (MNXR4097_i), EC 3.1.3.4, 3.1.3.81
   1,2-diacyl-sn-glycerol + phosphate <-> a 1,2-diacylglycerol-3-phosphate + H2O  (intracellular)
   Genes: HPSJM_03545
   KEGG R02239